Pyruvate metabolism in Streptococcus suis
Subsystem of 1307.4627 (emmamglass/PATHGENN), a genome-scale metabolic model of Streptococcus suis. It holds 8 reactions and 15 genes.
The model file names no subsystems; reactions are grouped by the subsystem or pathway that their identifiers have in BiGG, VMH, KEGG or MetaCyc, so a group may be only a fragment of its pathway.
The model names genes by KEGG entries, such as cno:NT01CX_1846. These are probably homologs, not this organism's own genes.

1. Glyoxalase Ii (rxn33079_c), EC 3.1.2.6
   (R)-S-Lactoylglutathione + H2O <-> GSH + D-Lactate + H+  (cytosol)
   Genes: cno:NT01CX_1846 or dva:DAD186_09530 or sst:SSUST3_0727 or erm:EYR00_07515 or phx:KGNDJEFE_00345

2. (R)-S-Lactoylglutathione methylglyoxal-lyase (isomerizing) (rxn38132_c), EC 4.4.1.5
   (R)-S-Lactoylglutathione <-> 2-Oxopropanal + GSH  (cytosol)
   Genes: ssut:TL13_1437 or cohn:KCTCHS21_57290 or ssi:SSU1175 or mey:TM49_03960 or ssq:SSUD9_1854

3. NTP:pyruvate O2-phosphotransferase (rxn01667_c), EC 2.7.1.40
   NTP + Pyruvate <-> NDP + Phosphoenolpyruvate + H+  (cytosol)
   Genes: ssk:SSUD12_1393

4. Phosphoenolpyruvate Carboxylase (rxn32421_c), EC 4.1.1.31
   H2O + CO2 + Phosphoenolpyruvate <-> Phosphate + Oxaloacetate + H+  (cytosol)
   Genes: ssu:SSU05_0527

5. Acylphosphatase (rxn34196_c), EC 3.6.1.7
   H2O + Acetylphosphate -> Phosphate + Acetate + H+  (cytosol)
   Genes: srp:SSUST1_1602

6. ATP:acetate adenylyltransferase (rxn32413_c), EC 6.2.1.1
   ATP + Acetate -> Acetyl adenylate + PPi  (cytosol)
   Genes: llm:llmg_0627

7. Acetyl Adenylate:Coa Acetyltransferase (rxn33484_c), EC 6.2.1.1
   CoA + Acetyl adenylate <-> AMP + Acetyl-CoA + H+  (cytosol)
   Genes: llm:llmg_0627

8. Pyruvate Formate Lyase (rxn34258_c), EC 2.3.1.54
   CoA + Pyruvate <-> Acetyl-CoA + Formate  (cytosol)
   Genes: ssq:SSUD9_0205